A KEGG organism pathway
Organism: Pseudomonas chlororaphis subsp. piscium (Prokaryotes > Bacteria > other Gammaproteobacteria > Pseudomonas)
Derived from the reference map by orthology, which does not show that the pathway is active here.
Only part of this genome's gene assignments is listed here.

[Interactions and regulation (reference wiring, genes placed by orthology)]
- Sulfate/Thiosulfate is linked to the complex of C4K32_0216 [cysA] + C4K32_0215 [cysW] + C4K32_0214 [cysU] + C4K32_1763 [cysP] (relation type not given).
- Orthophosphate is linked to the complex of C4K32_6197 [pstB] + C4K32_6198 [pstA] + C4K32_6199 [pstC] (relation type not given).
- L-Lysine/L-Arginine/L-Ornithine is linked to the complex of C4K32_1361 [hisQ] + C4K32_1360 [hisM] + C4K32_1358 [hisP] (relation type not given).
- L-Histidine is linked to the complex of C4K32_1358 [hisP] + C4K32_1361 [hisQ] + C4K32_1360 [hisM] + C4K32_1362 [hisJ] (relation type not given).
- Lipopolysaccharide is linked to the complex of C4K32_6277 [wzt] + C4K32_6276 [wzm] (relation type not given).
- Taurine is linked to the complex of C4K32_0288 [tauB] + C4K32_0287 [tauC] + C4K32_0289 [tauA] (relation type not given).
- Alkanesulfonate is linked to C4K32_3213 [ssuA]/C4K32_3301 [ssuA]/C4K32_4770 [ssuA] (relation type not given).
- L-Glutamate/L-Aspartate is linked to the complex of C4K32_4984 [gltL] + C4K32_4982 [gltJ] + C4K32_4983 [gltK] + C4K32_4980 [gltI] (relation type not given).
- Fe3+ is linked to C4K32_6025 [afuB] (relation type not given).
- Molybdate is linked to the complex of C4K32_3493 [modC] + C4K32_3492 [modB] + C4K32_3491 [modA] (relation type not given).
- L-Cystine is linked to the complex of C4K32_0271 [tcyC] + C4K32_0272 [tcyB] (relation type not given).
- L-Amino acid is linked to the complex of C4K32_1120 [aapP] + C4K32_1119 [aapM] + C4K32_1118 [aapQ] + C4K32_1117 [aapJ] (relation type not given).
- Lipoprotein is linked to C4K32_2057 [lolD] (relation type not given).
- Putrescine is linked to the complex of C4K32_5993 [potI] + C4K32_0849 [potF] (relation type not given).
- L-Arginine/L-Ornithine is linked to the complex of C4K32_4095 [aotP]/C4K32_4697 [aotP] + C4K32_4092 [aotQ] (relation type not given).
- Lipopolysaccharide is linked to the complex of C4K32_1000 [lptB] + C4K32_1137 [lptG] + C4K32_1136 [lptF] (relation type not given).
- Heme is linked to the complex of C4K32_1748 [ccmA] + C4K32_1749 [ccmB] + C4K32_1750 [ccmC] (relation type not given).
- Maltose/Maltodextrin is linked to C4K32_3061 [malK]/C4K32_4801 [msmX] (relation type not given).
- Betaine/Choline/L-Proline is linked to C4K32_0415 [proX]/C4K32_3420 [proX] (relation type not given).
- Betaine/Choline/L-Proline is linked to the complex of C4K32_0946 [opuA] + C4K32_0948 [opuC] (relation type not given).
- Galactose oligosaccharide/Cyclomaltodextrin/Maltodextrin is linked to C4K32_3061 [malK]/C4K32_4801 [msmX] (relation type not given).
- L-Lysine/L-Arginine/L-Ornithine is linked to the complex of C4K32_0358 [putative lysine/arginine/ornithine/histidine/octopine transport system permease protein] + C4K32_0360 [putative lysine/arginine/ornithine/histidine/octopine transport system ATP-binding protein] + C4K32_0357 [putative lysine/arginine/ornithine/histidine/octopine transport system permease protein] + C4K32_0359 [putative lysine/arginine/ornithine/histidine/octopine transport system substrate-binding protein] (relation type not given).
- L-Valine/L-Leucine/L-Isoleucine is linked to the complex of C4K32_0615 [livF] group (C4K32_0615 [livF], C4K32_1392 [livF], C4K32_2569 [livF], C4K32_3832 [livF]) + C4K32_0614 [livG] group (C4K32_0614 [livG], C4K32_1393 [livG], C4K32_2565 [livG], C4K32_3831 [livG]) + C4K32_0613 [livM] group (C4K32_0613 [livM], C4K32_1394 [livM], C4K32_2567 [livM], C4K32_3830 [livM]) + C4K32_0612 [livH] group (C4K32_0612 [livH], C4K32_1395 [livH], C4K32_2566 [livH], C4K32_3829 [livH]) + C4K32_0611 [livK] group (C4K32_0611 [livK], C4K32_1396 [livK], C4K32_2568 [livK], C4K32_3828 [livK]) (relation type not given).
- Melibiose/Raffinose/Isomaltotriose is linked to C4K32_4801 [msmX] (relation type not given).
- Mannitol/D-Sorbitol is linked to the complex of C4K32_3061 [malK]/C4K32_4801 [msmX] + C4K32_3062 [smoG] + C4K32_3063 [smoF] + C4K32_3064 [smoE] (relation type not given).
- D-Methionine is linked to C4K32_0251 [metQ] (relation type not given).
- Urea is linked to the complex of C4K32_0644 [urtE] + C4K32_0645 [urtD] + C4K32_0646 [urtC] + C4K32_0647 [urtB] + C4K32_0648 [urtA] (relation type not given).
- Sucrose/Maltose/alpha,alpha-Trehalose is linked to C4K32_4801 [msmX] (relation type not given).
- Dipeptide/Heme/5-Aminolevulinate is linked to the complex of C4K32_0952 [dppF] + C4K32_0953 [dppD] + C4K32_0954 [dppC] + C4K32_0955 [dppB] + C4K32_0959 [dppA]/C4K32_6129 [dppA] (relation type not given).
- alpha,alpha-Trehalose/Maltose is linked to C4K32_3061 [malK] (relation type not given).
- Cellobiose is linked to C4K32_4801 [msmX] (relation type not given).
- alpha-1,5-L-Arabinobiose/alpha-1,5-L-Arabinotriose/alpha-1,5-L-Arabinotetraose is linked to C4K32_4801 [msmX] (relation type not given).
- Chitobiose is linked to C4K32_4801 [msmX] (relation type not given).
- Phospholipid is linked to the complex of C4K32_1008 [mlaC] + C4K32_1009 [mlaB] (relation type not given).
- Vitamin B12 is linked to C4K32_5577 [btuF] (relation type not given).
- D-Glucose/D-Mannose is linked to the complex of C4K32_4801 [msmX] + C4K32_4802 [gtsC] + C4K32_4803 [gtsB] + C4K32_4804 [gtsA] (relation type not given).
- Adenosine/Inosine/Uridine is linked to the complex of C4K32_0778 [bmpA] + C4K32_0784 [nupC] + C4K32_0786 [nupA] + C4K32_0785 [nupB] (relation type not given).
- AI-2/D-Ribose/D-Xylose is linked to the complex of C4K32_2141 [rbsA] + C4K32_2142 [rbsC] + C4K32_2140 [rbsB] (relation type not given).
- Xylitol is linked to the complex of C4K32_3781 [xltB] + C4K32_3782 [xltC] (relation type not given).
- myo-Inositol is linked to the complex of C4K32_2540 [inositol transport system permease protein] + C4K32_2538 [inositol transport system substrate-binding protein] (relation type not given).
- Glycerol is linked to the complex of C4K32_4005 [glpS] + C4K32_4000 [glpV] + C4K32_4004 [glpT] (relation type not given).

[Genes]
- C4K32_0614: Branched-chain amino acid transport ATP-binding protein LivG [K01995]
- C4K32_1393: Branched-chain amino acid transport ATP-binding protein LivG [K01995]
- C4K32_2565: Branched-chain amino acid transport ATP-binding protein LivG [K01995]
- C4K32_3831: ABC transporter, ATP-binding protein [K01995]
- C4K32_0615: Branched-chain amino acid transport ATP-binding protein LivF [K01996]
- C4K32_1392: Branched-chain amino acid transport ATP-binding protein LivF [K01996]
- C4K32_2569: Branched-chain amino acid transport ATP-binding protein LivF [K01996]
- C4K32_3832: Branched-chain amino acid ABC transporter, ATP-binding protein [K01996]
- C4K32_0612: High-affinity branched-chain amino acid transport system permease protein LivH [K01997]
- C4K32_1395: High-affinity branched-chain amino acid transport system permease protein LivH [K01997]
- C4K32_2566: High-affinity branched-chain amino acid transport system permease protein LivH [K01997]
- C4K32_3829: Branched-chain amino acid ABC transporter, permease protein [K01997]
- C4K32_0613: Branched-chain amino acid transport system permease protein LivM [K01998]
- C4K32_1394: Branched-chain amino acid transport system permease protein LivM [K01998]
- C4K32_2567: Branched-chain amino acid transport system permease protein LivM [K01998]
- C4K32_3830: Branched-chain amino acid ABC transporter, permease protein [K01998]
- C4K32_0611: Branched-chain amino acid ABC transporter, amino acid-binding protein [K01999]
- C4K32_1396: High-affinity leucine-specific transport system, periplasmic binding protein LivK [K01999]
- C4K32_2568: ABC-type branched-chain amino acid transport system, periplasmic component [K01999]
- C4K32_3828: branched-chain amino acid ABC transporter, periplasmic amino acid-binding protein [K01999]
- C4K32_0415: Histidine ABC transporter, histidine-binding protein [K02002]
- C4K32_3420: Glycine betaine/L-proline transport substrate-binding protein ProX [K02002]
- C4K32_6025: Ferric iron ABC transporter, permease protein [K02011]
- C4K32_3493: molybdate transport system ATP-binding protein [K02017; EC 7.3.2.5]
- C4K32_3492: molybdate transport system permease protein [K02018]
- C4K32_3491: molybdate transport system substrate-binding protein [K02020]
- C4K32_6197: phosphate transport system ATP-binding protein [K02036; EC 7.3.2.1]
- C4K32_6199: phosphate transport system permease protein [K02037]
- C4K32_6198: phosphate transport system permease protein [K02038]
- C4K32_0216: sulfate/thiosulfate transport system ATP-binding protein [K02045; EC 7.3.2.3]
- C4K32_0214: sulfate/thiosulfate transport system permease protein [K02046]
- C4K32_0215: sulfate/thiosulfate transport system permease protein [K02047]
- C4K32_1763: sulfate/thiosulfate transport system substrate-binding protein [K02048]
- C4K32_0251: Methionine ABC transporter substrate-binding protein [K02073]
- C4K32_1748: heme exporter protein A [K02193; EC 7.6.2.5]
- C4K32_1749: heme exporter protein B [K02194]
- C4K32_1750: heme exporter protein C [K02195]
- C4K32_1751: heme exporter protein D [K02196]
- C4K32_0965: vitamin B12/bleomycin/antimicrobial peptide transport system ATP-binding/permease protein [K02471]
- C4K32_0948: osmoprotectant transport system substrate-binding protein [K05845]
- C4K32_0946: osmoprotectant transport system ATP-binding protein [K05847; EC 7.6.2.9]
- C4K32_4258: putative pyoverdin transport system ATP-binding/permease protein [K06160]
- C4K32_2145: D-ribose pyranase [K06726; EC 5.4.99.62]
- C4K32_5577: vitamin B12 transport system substrate-binding protein [K06858]
- C4K32_1000: lipopolysaccharide export system ATP-binding protein [K06861; EC 7.5.2.5]
- C4K32_1136: lipopolysaccharide export system permease protein [K07091]
- C4K32_1009: phospholipid transport system transporter-binding protein [K07122]
- C4K32_1008: phospholipid transport system substrate-binding protein [K07323]
- C4K32_0778: basic membrane protein A and related proteins [K07335]
- C4K32_6276: homopolymeric O-antigen transport system permease protein [K09690]
- C4K32_6277: homopolymeric O-antigen transport system ATP-binding protein [K09691; EC 7.5.2.14]
- C4K32_2057: lipoprotein-releasing system ATP-binding protein [K09810; EC 7.6.2.-]
- C4K32_5935: cell division transport system permease protein [K09811]
- C4K32_5936: cell division transport system ATP-binding protein [K09812]
- C4K32_1117: general L-amino acid transport system substrate-binding protein [K09969]
- C4K32_1118: general L-amino acid transport system permease protein [K09970]
- C4K32_1119: general L-amino acid transport system permease protein [K09971]
- C4K32_1120: general L-amino acid transport system ATP-binding protein [K09972; EC 7.4.2.1]
- C4K32_4980: glutamate/aspartate transport system substrate-binding protein [K10001]
- C4K32_4983: glutamate/aspartate transport system permease protein [K10002]
- C4K32_4982: glutamate/aspartate transport system permease protein [K10003]
- C4K32_4984: glutamate/aspartate transport system ATP-binding protein [K10004; EC 7.4.2.1]
- C4K32_0272: L-cystine transport system permease protein [K10009]
- C4K32_0271: L-cystine transport system ATP-binding protein [K10010; EC 7.4.2.1]
- C4K32_1362: histidine transport system substrate-binding protein [K10014]
- C4K32_1360: histidine transport system permease protein [K10015]
- C4K32_1361: histidine transport system permease protein [K10016]
- C4K32_1358: histidine transport system ATP-binding protein [K10017; EC 7.4.2.1]
- C4K32_4092: Arginine/ornithine ABC transporter, permease protein AotQ [K10024]
- C4K32_4095: Histidine ABC transporter, ATP-binding protein HisP [K10025; EC 7.4.2.1]
- C4K32_4697: Arginine/ornithine ABC transporter, ATP-binding protein AotP [K10025; EC 7.4.2.1]
- C4K32_3061: multiple sugar transport system ATP-binding protein [K10111; EC 7.5.2.-]
- C4K32_4801: multiple sugar transport system ATP-binding protein [K10112; EC 7.5.2.-]
- C4K32_3064: polyol transport system substrate-binding protein [K10227]
- C4K32_3063: polyol transport system permease protein [K10228]
- C4K32_3062: polyol transport system permease protein [K10229]
- C4K32_2140: ribose transport system substrate-binding protein [K10439]
- C4K32_2142: ribose transport system permease protein [K10440]
- C4K32_2141: ribose transport system ATP-binding protein [K10441; EC 7.5.2.7]
- C4K32_0288: taurine transport system ATP-binding protein [K10831; EC 7.6.2.7]
- C4K32_4139: ATP-binding cassette, subfamily B, bacterial HlyB/CyaB [K11004]
- C4K32_0849: Putrescine ABC transporter putrescine-binding protein PotF [K11073]
- C4K32_5993: Putrescine transport system permease protein PotI [K11074]
- C4K32_0533: ATP-binding cassette, subfamily B, bacterial MsbA [K11085; EC 7.5.2.6]
- C4K32_1137: lipopolysaccharide export system permease protein [K11720]
- C4K32_0648: urea transport system substrate-binding protein [K11959]
- C4K32_0647: urea transport system permease protein [K11960]
- C4K32_0646: urea transport system permease protein [K11961]
- C4K32_0645: urea transport system ATP-binding protein [K11962]
- C4K32_0644: urea transport system ATP-binding protein [K11963]
- C4K32_0959: Dipeptide-binding ABC transporter, periplasmic substrate-binding component [K12368]
- C4K32_6129: ABC transporter, periplasmic substrate-binding protein [K12368]
- C4K32_0955: dipeptide transport system permease protein [K12369]
- C4K32_0954: dipeptide transport system permease protein [K12370]
- C4K32_0953: dipeptide transport system ATP-binding protein [K12371]
- C4K32_0952: dipeptide transport system ATP-binding protein [K12372]
- C4K32_5458: Type I secretion system ATPase, ATP-binding component HasD [K12536]
- C4K32_2799: ABC transporter periplasmic substrate-binding protein [K13893]
- C4K32_2798: ABC transporter premease protein [K13894]
- C4K32_0289: taurine transport system substrate-binding protein [K15551]
- C4K32_0287: taurine transport system permease protein [K15552]
- C4K32_3213: ABC transporter, substrate-binding protein [K15553]
- C4K32_3301: ABC transporter, substrate-binding protein [K15553]
- C4K32_4770: Alkanesulfonate ABC transporter substrate-binding protein SsuA [K15553]
- C4K32_3782: putative xylitol transport system substrate-binding protein [K17205]
- C4K32_3781: putative xylitol transport system permease protein [K17206]
- C4K32_2538: inositol transport system substrate-binding protein [K17213]
- C4K32_2540: inositol transport system permease protein [K17214]
- C4K32_4804: glucose/mannose transport system substrate-binding protein [K17315]
- C4K32_4803: glucose/mannose transport system permease protein [K17316]
- C4K32_4802: glucose/mannose transport system permease protein [K17317]
- C4K32_4000: glycerol transport system substrate-binding protein [K17321]
- C4K32_4005: glycerol transport system ATP-binding protein [K17324]
- C4K32_4004: glycerol transport system ATP-binding protein [K17325]
- C4K32_1608: ATP-binding cassette, subfamily B, multidrug efflux pump [K18893]
- C4K32_0359: putative lysine/arginine/ornithine/histidine/octopine transport system substrate-binding protein [K23055]
- C4K32_0358: putative lysine/arginine/ornithine/histidine/octopine transport system permease protein [K23056]
- C4K32_0357: putative lysine/arginine/ornithine/histidine/octopine transport system permease protein [K23057]
- C4K32_0360: putative lysine/arginine/ornithine/histidine/octopine transport system ATP-binding protein [K23058; EC 7.4.2.1]
- C4K32_0213: sulfate/thiosulfate transport system substrate-binding protein [K23163]
- C4K32_0785: general nucleoside transport system permease protein [K23535]
- C4K32_0784: general nucleoside transport system permease protein [K23536]
- C4K32_0786: general nucleoside transport system ATP-binding protein [K23537]

The pathway described above: ABC transporters - Pseudomonas chlororaphis subsp. piscium
KEGG pathway pchp02010
Class: Environmental Information Processing > Membrane transport
